modelSCE_Insulin (edkerk/pcSecYeastSpecies): Reactions with no subsystem (part 80 of 132)
Organism: Saccharomyces cerevisiae S288C
21258 reactions and 874 genes.

15798. r_YJL216C_subunit_degradation
   755 H2O + 755 ATP + YJL216C_subunit → 755 H+ + 755 phosphate + 46 L-glutamate + 17 L-methionine + 28 L-alanine + 13 L-glutamine + 755 ADP + 43 L-aspartate + 39 L-glycine + 23 L-arginine + 35 L-asparagine + 39 L-serine + 7 L-cysteine + 14 L-histidine + 33 L-isoleucine + 29 L-proline + 25 L-threonine + 18 L-tryptophan + 25 L-tyrosine + 31 L-leucine + 47 L-lysine + 43 L-phenylalanine + 27 L-valine  (cytoplasm)

15799. YJL219W_Post_translation_PSTA_sec_RAC_complex
   YJL219W_peptide → YJL219W_translocate_1  (cytoplasm)

15800. YJL219W_Post_translation_PSTA_sec_Ssa1_Ydj1_Snl1_complex
   H2O + ATP + YJL219W_translocate_1 → H+ + phosphate + ADP + YJL219W_translocate_2  (cytoplasm)

15801. YJL219W_Post_translation_PSTA_sec_SEC61SEC63C_complex
   YJL219W_translocate_2 → YJL219W_translocate_3  (cytoplasm)

15802. YJL219W_ERNG_NG_OSTC_complex ER N-glycosylation (YJL219W_ERNG_NG_sec_OSTC_complex)
   2 Glucose(3)Mannose(9)GlucoseNAc(2)-PP-dolichol + YJL219W → 2 dolichyl phosphate + YJL219W_G3M9  (endoplasmic reticulum)

15803. YJL219W_ERNG_FLI_NG_Cwh41p_complex ER Glycan trimming I (YJL219W_ERNG_FLI_NG_sec_Cwh41p_complex)
   2 H2O + YJL219W_G3M9 → 2 D-glucose + YJL219W_G2M9  (endoplasmic reticulum)

15804. YJL219W_ERNG_FLII_NG_Rot2p_complex ER Glycan trimming II (YJL219W_ERNG_FLII_NG_sec_Rot2p_complex)
   2 H2O + YJL219W_G2M9 → 2 D-glucose + YJL219W_G1M9  (endoplasmic reticulum)

15805. YJL219W_ERNG_FLIII_NG_Rot2p_complex ER Glycan trimming III (YJL219W_ERNG_FLIII_NG_sec_Rot2p_complex)
   2 H2O + YJL219W_G1M9 → 2 D-glucose + YJL219W_M9  (endoplasmic reticulum)

15806. YJL219W_ERNG_FLIV_NG_Mns1p_complex ER demanosylation I (YJL219W_ERNG_FLIV_NG_sec_Mns1p_complex)
   2 H2O + YJL219W_M9 → 2 D-mannose + YJL219W_M8  (endoplasmic reticulum)

15807. YJL219W_M8_COPII_TransM_ERGL1B_sec_Sec12p_Sar1p_Sec23p_Sec24p_Bet1p_Bos1p_complex Pre budding complex forming for soluble proteins (YJL219W_COPII_TransM_ERGL1B_sec_Sec12p_Sar1p_Sec23p_Sec24p_Bet1p_Bos1p_complex)
   H2O + GTP + YJL219W_M8 → H+ + phosphate + GDP + YJL219W_M8_COP_coated  (endoplasmic reticulum)

15808. YJL219W M9 ERAD misfold sec Kar2p complex (YJL219W_misfold_ERAD_sec_Kar2p_complex)
   14 H2O + 14 ATP + YJL219W_M9 → 14 H+ + 14 phosphate + 14 ADP + YJL219W_M9_misf  (endoplasmic reticulum)

15809. YJL219W M9 ERAD2B (YJL219W_ERAD2B)
   YJL219W_M9_misf → YJL219W_M9_misf_G1  (endoplasmic reticulum)

15810. YJL219W_M9_ER demanosylation_s_ERAD3A_sec_Mns1p_complex (YJL219W_ERAD3A_sec_Mns1p_complex)
   2 H2O + YJL219W_M9_misf_G1 → 2 D-mannose + YJL219W_M9_misf_G2  (endoplasmic reticulum)

15811. YJL219W_M9_ERNG_FL_NG_Htm1p_Pdi1P complex ER demanosylation (YJL219W_ERAD4A_sec_Mnl1p_Pdi1p_complex)
   2 H2O + YJL219W_M9_misf_G2 → 2 D-mannose + YJL219W_M9_misf_G3  (endoplasmic reticulum)

15812. YJL219W M9 GPImisfoldII (YJL219W_ERAD5B)
   YJL219W_M9_misf_G3 → YJL219W_M9_misf_G4  (endoplasmic reticulum)

15813. YJL219W_M9_Survaliancecplx formation of misfoled protein_Yos9p_Hrd3p_Hrd1p_Usa1p_Der1p (YJL219W_ERADL_sec_Cue1p_Ubc6p_Ubc7p_Yos9p_Hrd1p_Hrd3p_Der1p_Usa1p_complex)
   YJL219W_M9_misf_G4 → YJL219W_M9_misf_G5  (endoplasmic reticulum)

15814. YJL219W M9 cycle accumulation (YJL219W_cycle_accumulation)
   YJL219W_M9_misf → YJL219W_M9_misf2  (endoplasmic reticulum)

15815. YJL219W M9 cycle accumulation sec acc kar2p complex (YJL219W_cycle_accumulation_sec_acc_Kar2p_complex)
   140 H2O + 140 ATP + YJL219W_M9_misf2 → 140 H+ + 140 phosphate + 140 ADP + YJL219W_M9_misfolding_acc  (endoplasmic reticulum)

15816. YJL221C folding into c (YJL221C_folding_c)
   YJL221C_peptide → YJL221C_folding  (cytoplasm)

15817. YJL221C Misfolding (YJL221C_misfold_c)
   YJL221C_folding → YJL221C_misfolding  (cytoplasm)

15818. YJL221C Misfolding (YJL221C_degradation_misfolding_c)
   YJL221C_misfolding → YJL221C_subunit  (cytoplasm)

15819. r_YJL221C_subunit_degradation
   765 H2O + 765 ATP + YJL221C_subunit → 765 H+ + 765 phosphate + 50 L-glutamate + 11 L-methionine + 29 L-alanine + 11 L-glutamine + 765 ADP + 42 L-aspartate + 33 L-glycine + 30 L-arginine + 36 L-asparagine + 50 L-serine + 5 L-cysteine + 14 L-histidine + 34 L-isoleucine + 30 L-proline + 29 L-threonine + 20 L-tryptophan + 27 L-tyrosine + 38 L-leucine + 44 L-lysine + 36 L-phenylalanine + 21 L-valine  (cytoplasm)

15820. YJR001W_Post_translation_PSTA_sec_RAC_complex
   YJR001W_peptide → YJR001W_translocate_1  (cytoplasm)

15821. YJR001W_Post_translation_PSTA_sec_Ssa1_Ydj1_Snl1_complex
   H2O + ATP + YJR001W_translocate_1 → H+ + phosphate + ADP + YJR001W_translocate_2  (cytoplasm)

15822. YJR001W_Post_translation_PSTA_sec_SEC61SEC63C_complex
   YJR001W_translocate_2 → YJR001W_translocate_3  (cytoplasm)

15823. YJR009C folding into c (YJR009C_folding_c)
   YJR009C_peptide → YJR009C_folding  (cytoplasm)

15824. YJR009C Misfolding (YJR009C_misfold_c)
   YJR009C_folding → YJR009C_misfolding  (cytoplasm)

15825. YJR009C Misfolding (YJR009C_degradation_misfolding_c)
   YJR009C_misfolding → YJR009C_subunit  (cytoplasm)

15826. r_YJR009C_subunit_degradation
   431 H2O + 431 ATP + YJR009C_subunit → 431 H+ + 431 phosphate + 15 L-glutamate + 9 L-methionine + 33 L-alanine + 6 L-glutamine + 431 ADP + 24 L-aspartate + 25 L-glycine + 11 L-arginine + 14 L-asparagine + 25 L-serine + 2 L-cysteine + 8 L-histidine + 20 L-isoleucine + 11 L-proline + 23 L-threonine + 3 L-tryptophan + 10 L-tyrosine + 21 L-leucine + 26 L-lysine + 11 L-phenylalanine + 36 L-valine  (cytoplasm)

15827. YJR010W folding into c (YJR010W_folding_c)
   YJR010W_peptide → YJR010W_folding  (cytoplasm)

15828. YJR010W Misfolding (YJR010W_misfold_c)
   YJR010W_folding → YJR010W_misfolding  (cytoplasm)

15829. YJR010W Misfolding (YJR010W_degradation_misfolding_c)
   YJR010W_misfolding → YJR010W_subunit  (cytoplasm)

15830. r_YJR010W_subunit_degradation
   664 H2O + 664 ATP + YJR010W_subunit → 664 H+ + 664 phosphate + 32 L-glutamate + 6 L-methionine + 31 L-alanine + 23 L-glutamine + 664 ADP + 36 L-aspartate + 34 L-glycine + 32 L-arginine + 21 L-asparagine + 32 L-serine + L-cysteine + 14 L-histidine + 39 L-isoleucine + 30 L-proline + 24 L-threonine + 6 L-tryptophan + 19 L-tyrosine + 52 L-leucine + 22 L-lysine + 22 L-phenylalanine + 36 L-valine  (cytoplasm)

15831. YJR013W signal peptide recognition (YJR013W_co_translation_TC_sec_SRPC_complex)
   YJR013W_peptide → YJR013W_translocate_1  (cytoplasm)

15832. YJR013W signal peptide recognition (YJR013W_co_translation_TC_sec_SRC_complex)
   YJR013W_translocate_1 → YJR013W_translocate_2  (cytoplasm)

15833. Biding of YJR013W-SRPC-SRC to the translocator SEC61C SRCPC and SRC dissociation (YJR013W_co_translation_TC_sec_SEC61C_complex)
   2 H2O + 2 GTP + YJR013W_translocate_2 → H+ + 2 phosphate + 2 GDP + YJR013W_translocate_3  (cytoplasm)

15834. Biding of YJR013W-SRPC-SRC to the translocator SEC61C alternative SRCPC and SRC dissociation (YJR013W_co_translation_TC_sec_SSH1C_complex)
   2 H2O + 2 GTP + YJR013W_translocate_2 → H+ + 2 phosphate + 2 GDP + YJR013W_translocate_3  (cytoplasm)

15835. YJR024C folding into c (YJR024C_folding_c)
   YJR024C_peptide → YJR024C_folding  (cytoplasm)

15836. YJR024C Misfolding (YJR024C_misfold_c)
   YJR024C_folding → YJR024C_misfolding  (cytoplasm)

15837. YJR024C Misfolding (YJR024C_degradation_misfolding_c)
   YJR024C_misfolding → YJR024C_subunit  (cytoplasm)

15838. r_YJR024C_subunit_degradation
   317 H2O + 317 ATP + YJR024C_subunit → 317 H+ + 317 phosphate + 12 L-glutamate + 10 L-methionine + 17 L-alanine + 8 L-glutamine + 317 ADP + 17 L-aspartate + 13 L-glycine + 4 L-arginine + 10 L-asparagine + 12 L-serine + 9 L-cysteine + 9 L-histidine + 24 L-isoleucine + 17 L-proline + 12 L-threonine + 2 L-tryptophan + 9 L-tyrosine + 19 L-leucine + 21 L-lysine + 11 L-phenylalanine + 9 L-valine  (cytoplasm)

15839. YJR025C folding into c (YJR025C_folding_c)
   YJR025C_peptide → YJR025C_folding  (cytoplasm)

15840. YJR025C Misfolding (YJR025C_misfold_c)
   YJR025C_folding → YJR025C_misfolding  (cytoplasm)

15841. YJR025C Misfolding (YJR025C_degradation_misfolding_c)
   YJR025C_misfolding → YJR025C_subunit  (cytoplasm)

15842. r_YJR025C_subunit_degradation
   230 H2O + 230 ATP + YJR025C_subunit → 230 H+ + 230 phosphate + 14 L-glutamate + 5 L-methionine + 4 L-alanine + 6 L-glutamine + 230 ADP + 11 L-aspartate + 13 L-glycine + 7 L-arginine + 13 L-asparagine + 6 L-serine + 5 L-cysteine + 6 L-histidine + 11 L-isoleucine + 12 L-proline + 10 L-threonine + 3 L-tryptophan + 6 L-tyrosine + 13 L-leucine + 12 L-lysine + 7 L-phenylalanine + 14 L-valine  (cytoplasm)

15843. YJR040W_Post_translation_PSTA_sec_RAC_complex
   YJR040W_peptide → YJR040W_translocate_1  (cytoplasm)

15844. YJR040W_Post_translation_PSTA_sec_Ssa1_Ydj1_Snl1_complex
   H2O + ATP + YJR040W_translocate_1 → H+ + phosphate + ADP + YJR040W_translocate_2  (cytoplasm)

15845. YJR040W_Post_translation_PSTA_sec_SEC61SEC63C_complex
   YJR040W_translocate_2 → YJR040W_translocate_3  (cytoplasm)

15846. YJR049C folding into c (YJR049C_folding_c)
   YJR049C_peptide → YJR049C_folding  (cytoplasm)

15847. YJR049C Misfolding (YJR049C_misfold_c)
   YJR049C_folding → YJR049C_misfolding  (cytoplasm)

15848. YJR049C Misfolding (YJR049C_degradation_misfolding_c)
   YJR049C_misfolding → YJR049C_subunit  (cytoplasm)

15849. r_YJR049C_subunit_degradation
   689 H2O + 689 ATP + YJR049C_subunit → 689 H+ + 689 phosphate + 36 L-glutamate + 14 L-methionine + 30 L-alanine + 13 L-glutamine + 689 ADP + 32 L-aspartate + 26 L-glycine + 29 L-arginine + 40 L-asparagine + 54 L-serine + 9 L-cysteine + 14 L-histidine + 28 L-isoleucine + 22 L-proline + 28 L-threonine + 5 L-tryptophan + 11 L-tyrosine + 44 L-leucine + 37 L-lysine + 22 L-phenylalanine + 37 L-valine  (cytoplasm)

15850. YJR069C folding into c (YJR069C_folding_c)
   YJR069C_peptide → YJR069C_folding  (cytoplasm)

15851. YJR069C Misfolding (YJR069C_misfold_c)
   YJR069C_folding → YJR069C_misfolding  (cytoplasm)

15852. YJR069C Misfolding (YJR069C_degradation_misfolding_c)
   YJR069C_misfolding → YJR069C_subunit  (cytoplasm)

15853. r_YJR069C_subunit_degradation
   256 H2O + 256 ATP + YJR069C_subunit → 256 H+ + 256 phosphate + 16 L-glutamate + 5 L-methionine + 18 L-alanine + 7 L-glutamine + 256 ADP + 11 L-aspartate + 14 L-glycine + 5 L-arginine + 14 L-asparagine + 9 L-serine + L-cysteine + 4 L-histidine + 12 L-isoleucine + 6 L-proline + 11 L-threonine + 2 L-tryptophan + 5 L-tyrosine + 16 L-leucine + 17 L-lysine + 15 L-phenylalanine + 10 L-valine  (cytoplasm)

15854. YJR073C_Post_translation_PSTA_sec_RAC_complex
   YJR073C_peptide → YJR073C_translocate_1  (cytoplasm)

15855. YJR073C_Post_translation_PSTA_sec_Ssa1_Ydj1_Snl1_complex
   H2O + ATP + YJR073C_translocate_1 → H+ + phosphate + ADP + YJR073C_translocate_2  (cytoplasm)

15856. YJR073C_Post_translation_PSTA_sec_SEC61SEC63C_complex
   YJR073C_translocate_2 → YJR073C_translocate_3  (cytoplasm)

15857. YJR078W folding into c (YJR078W_folding_c)
   YJR078W_peptide → YJR078W_folding  (cytoplasm)

15858. YJR078W Misfolding (YJR078W_misfold_c)
   YJR078W_folding → YJR078W_misfolding  (cytoplasm)

15859. YJR078W Misfolding (YJR078W_degradation_misfolding_c)
   YJR078W_misfolding → YJR078W_subunit  (cytoplasm)

15860. r_YJR078W_subunit_degradation
   588 H2O + 588 ATP + YJR078W_subunit → 588 H+ + 588 phosphate + 28 L-glutamate + 13 L-methionine + 27 L-alanine + 12 L-glutamine + 588 ADP + 23 L-aspartate + 31 L-glycine + 26 L-arginine + 23 L-asparagine + 34 L-serine + 10 L-cysteine + 14 L-histidine + 31 L-isoleucine + 20 L-proline + 27 L-threonine + 5 L-tryptophan + 15 L-tyrosine + 50 L-leucine + 28 L-lysine + 13 L-phenylalanine + 24 L-valine  (cytoplasm)

15861. YJR103W folding into c (YJR103W_folding_c)
   YJR103W_peptide → YJR103W_folding  (cytoplasm)

15862. YJR103W Misfolding (YJR103W_misfold_c)
   YJR103W_folding → YJR103W_misfolding  (cytoplasm)

15863. YJR103W Misfolding (YJR103W_degradation_misfolding_c)
   YJR103W_misfolding → YJR103W_subunit  (cytoplasm)

15864. r_YJR103W_subunit_degradation
   751 H2O + 751 ATP + YJR103W_subunit → 751 H+ + 751 phosphate + 48 L-glutamate + 15 L-methionine + 24 L-alanine + 17 L-glutamine + 751 ADP + 33 L-aspartate + 50 L-glycine + 28 L-arginine + 25 L-asparagine + 38 L-serine + 8 L-cysteine + 19 L-histidine + 41 L-isoleucine + 25 L-proline + 31 L-threonine + 7 L-tryptophan + 17 L-tyrosine + 58 L-leucine + 32 L-lysine + 16 L-phenylalanine + 47 L-valine  (cytoplasm)

15865. YJR104C_Post_translation_PSTA_sec_RAC_complex
   YJR104C_peptide → YJR104C_translocate_1  (cytoplasm)

15866. YJR104C_Post_translation_PSTA_sec_Ssa1_Ydj1_Snl1_complex
   H2O + ATP + YJR104C_translocate_1 → H+ + phosphate + ADP + YJR104C_translocate_2  (cytoplasm)

15867. YJR104C_Post_translation_PSTA_sec_SEC61SEC63C_complex
   YJR104C_translocate_2 → YJR104C_translocate_3  (cytoplasm)

15868. YJR109C folding into c (YJR109C_folding_c)
   YJR109C_peptide → YJR109C_folding  (cytoplasm)

15869. YJR109C Misfolding (YJR109C_misfold_c)
   YJR109C_folding → YJR109C_misfolding  (cytoplasm)

15870. YJR109C Misfolding (YJR109C_degradation_misfolding_c)
   YJR109C_misfolding → YJR109C_subunit  (cytoplasm)

15871. r_YJR109C_subunit_degradation
   1453 H2O + 1453 ATP + YJR109C_subunit → 1453 H+ + 1453 phosphate + 82 L-glutamate + 20 L-methionine + 91 L-alanine + 33 L-glutamine + 1453 ADP + 65 L-aspartate + 66 L-glycine + 41 L-arginine + 57 L-asparagine + 83 L-serine + 11 L-cysteine + 16 L-histidine + 84 L-isoleucine + 47 L-proline + 62 L-threonine + 8 L-tryptophan + 44 L-tyrosine + 102 L-leucine + 75 L-lysine + 45 L-phenylalanine + 87 L-valine  (cytoplasm)

15872. YJR110W folding into c (YJR110W_folding_c)
   YJR110W_peptide → YJR110W_folding  (cytoplasm)

15873. YJR110W Misfolding (YJR110W_misfold_c)
   YJR110W_folding → YJR110W_misfolding  (cytoplasm)

15874. YJR110W Misfolding (YJR110W_degradation_misfolding_c)
   YJR110W_misfolding → YJR110W_subunit  (cytoplasm)

15875. r_YJR110W_subunit_degradation
   894 H2O + 894 ATP + YJR110W_subunit → 894 H+ + 894 phosphate + 36 L-glutamate + 12 L-methionine + 15 L-alanine + 31 L-glutamine + 894 ADP + 49 L-aspartate + 33 L-glycine + 36 L-arginine + 52 L-asparagine + 58 L-serine + 10 L-cysteine + 22 L-histidine + 39 L-isoleucine + 24 L-proline + 35 L-threonine + 13 L-tryptophan + 23 L-tyrosine + 75 L-leucine + 49 L-lysine + 41 L-phenylalanine + 36 L-valine  (cytoplasm)

15876. YJR130C folding into c (YJR130C_folding_c)
   YJR130C_peptide → YJR130C_folding  (cytoplasm)

15877. YJR130C Misfolding (YJR130C_misfold_c)
   YJR130C_folding → YJR130C_misfolding  (cytoplasm)

15878. YJR130C Misfolding (YJR130C_degradation_misfolding_c)
   YJR130C_misfolding → YJR130C_subunit  (cytoplasm)

15879. r_YJR130C_subunit_degradation
   830 H2O + 830 ATP + YJR130C_subunit → 830 H+ + 830 phosphate + 50 L-glutamate + 15 L-methionine + 30 L-alanine + 15 L-glutamine + 830 ADP + 35 L-aspartate + 38 L-glycine + 28 L-arginine + 37 L-asparagine + 51 L-serine + 14 L-cysteine + 11 L-histidine + 39 L-isoleucine + 23 L-proline + 39 L-threonine + 4 L-tryptophan + 24 L-tyrosine + 62 L-leucine + 47 L-lysine + 37 L-phenylalanine + 41 L-valine  (cytoplasm)

15880. YJR131W signal peptide recognition (YJR131W_co_translation_TC_sec_SRPC_complex)
   YJR131W_peptide → YJR131W_translocate_1  (cytoplasm)

15881. YJR131W signal peptide recognition (YJR131W_co_translation_TC_sec_SRC_complex)
   YJR131W_translocate_1 → YJR131W_translocate_2  (cytoplasm)

15882. Biding of YJR131W-SRPC-SRC to the translocator SEC61C SRCPC and SRC dissociation (YJR131W_co_translation_TC_sec_SEC61C_complex)
   2 H2O + 2 GTP + YJR131W_translocate_2 → H+ + 2 phosphate + 2 GDP + YJR131W_translocate_3  (cytoplasm)

15883. Biding of YJR131W-SRPC-SRC to the translocator SEC61C alternative SRCPC and SRC dissociation (YJR131W_co_translation_TC_sec_SSH1C_complex)
   2 H2O + 2 GTP + YJR131W_translocate_2 → H+ + 2 phosphate + 2 GDP + YJR131W_translocate_3  (cytoplasm)

15884. YJR133W folding into c (YJR133W_folding_c)
   YJR133W_peptide → YJR133W_folding  (cytoplasm)

15885. YJR133W Misfolding (YJR133W_misfold_c)
   YJR133W_folding → YJR133W_misfolding  (cytoplasm)

15886. YJR133W Misfolding (YJR133W_degradation_misfolding_c)
   YJR133W_misfolding → YJR133W_subunit  (cytoplasm)

15887. r_YJR133W_subunit_degradation
   271 H2O + 271 ATP + YJR133W_subunit → 271 H+ + 271 phosphate + 16 L-glutamate + 8 L-methionine + 15 L-alanine + 9 L-glutamine + 271 ADP + 14 L-aspartate + 13 L-glycine + 10 L-arginine + 10 L-asparagine + 10 L-serine + 2 L-cysteine + 7 L-histidine + 22 L-isoleucine + 7 L-proline + 10 L-threonine + 3 L-tryptophan + 6 L-tyrosine + 18 L-leucine + 15 L-lysine + 4 L-phenylalanine + 11 L-valine  (cytoplasm)

15888. YJR137C folding into c (YJR137C_folding_c)
   YJR137C_peptide → YJR137C_folding  (cytoplasm)

15889. YJR137C Misfolding (YJR137C_misfold_c)
   YJR137C_folding → YJR137C_misfolding  (cytoplasm)

15890. YJR137C Misfolding (YJR137C_degradation_misfolding_c)
   YJR137C_misfolding → YJR137C_subunit  (cytoplasm)

15891. r_YJR137C_subunit_degradation
   1874 H2O + 1874 ATP + YJR137C_subunit → 1874 H+ + 1874 phosphate + 97 L-glutamate + 17 L-methionine + 88 L-alanine + 56 L-glutamine + 1874 ADP + 97 L-aspartate + 89 L-glycine + 52 L-arginine + 82 L-asparagine + 118 L-serine + 7 L-cysteine + 28 L-histidine + 81 L-isoleucine + 66 L-proline + 87 L-threonine + 15 L-tryptophan + 51 L-tyrosine + 162 L-leucine + 102 L-lysine + 63 L-phenylalanine + 85 L-valine  (cytoplasm)

15892. YJR143C_Post_translation_PSTA_sec_RAC_complex
   YJR143C_peptide → YJR143C_translocate_1  (cytoplasm)

15893. YJR143C_Post_translation_PSTA_sec_Ssa1_Ydj1_Snl1_complex
   H2O + ATP + YJR143C_translocate_1 → H+ + phosphate + ADP + YJR143C_translocate_2  (cytoplasm)

15894. YJR143C_Post_translation_PSTA_sec_SEC61SEC63C_complex
   YJR143C_translocate_2 → YJR143C_translocate_3  (cytoplasm)

15895. YJR143C_ERNG_NG_OSTC_complex ER N-glycosylation (YJR143C_ERNG_NG_sec_OSTC_complex)
   Glucose(3)Mannose(9)GlucoseNAc(2)-PP-dolichol + YJR143C → dolichyl phosphate + YJR143C_G3M9  (endoplasmic reticulum)

15896. YJR143C_ERNG_FLI_NG_Cwh41p_complex ER Glycan trimming I (YJR143C_ERNG_FLI_NG_sec_Cwh41p_complex)
   H2O + YJR143C_G3M9 → D-glucose + YJR143C_G2M9  (endoplasmic reticulum)

15897. YJR143C_ERNG_FLII_NG_Rot2p_complex ER Glycan trimming II (YJR143C_ERNG_FLII_NG_sec_Rot2p_complex)
   H2O + YJR143C_G2M9 → D-glucose + YJR143C_G1M9  (endoplasmic reticulum)

15898. YJR143C_ERNG_FLIII_NG_Rot2p_complex ER Glycan trimming III (YJR143C_ERNG_FLIII_NG_sec_Rot2p_complex)
   H2O + YJR143C_G1M9 → D-glucose + YJR143C_M9  (endoplasmic reticulum)

15899. YJR143C_ERNG_FLIV_NG_Mns1p_complex ER demanosylation I (YJR143C_ERNG_FLIV_NG_sec_Mns1p_complex)
   H2O + YJR143C_M9 → D-mannose + YJR143C_M8  (endoplasmic reticulum)

15900. YJR143C_M8_COPII_TransM_ERGL1B_sec_Sec12p_Sar1p_Sec23p_Sec24p_Bet1p_Bos1p_complex Pre budding complex forming for soluble proteins (YJR143C_COPII_TransM_ERGL1B_sec_Sec12p_Sar1p_Sec23p_Sec24p_Bet1p_Bos1p_complex)
   H2O + GTP + YJR143C_M8 → H+ + phosphate + GDP + YJR143C_M8_COP_coated  (endoplasmic reticulum)

15901. YJR143C M9 ERAD misfold sec Kar2p complex (YJR143C_misfold_ERAD_sec_Kar2p_complex)
   19 H2O + 19 ATP + YJR143C_M9 → 19 H+ + 19 phosphate + 19 ADP + YJR143C_M9_misf  (endoplasmic reticulum)

15902. YJR143C M9 ERAD2B (YJR143C_ERAD2B)
   YJR143C_M9_misf → YJR143C_M9_misf_G1  (endoplasmic reticulum)

15903. YJR143C_M9_ER demanosylation_s_ERAD3A_sec_Mns1p_complex (YJR143C_ERAD3A_sec_Mns1p_complex)
   H2O + YJR143C_M9_misf_G1 → D-mannose + YJR143C_M9_misf_G2  (endoplasmic reticulum)

15904. YJR143C_M9_ERNG_FL_NG_Htm1p_Pdi1P complex ER demanosylation (YJR143C_ERAD4A_sec_Mnl1p_Pdi1p_complex)
   H2O + YJR143C_M9_misf_G2 → D-mannose + YJR143C_M9_misf_G3  (endoplasmic reticulum)

15905. YJR143C M9 GPImisfoldII (YJR143C_ERAD5B)
   YJR143C_M9_misf_G3 → YJR143C_M9_misf_G4  (endoplasmic reticulum)

15906. YJR143C M9 sec Cue1p Ubc6p Ubc7p Hrd1p Hrd3p Der1p complex (YJR143C_ERADM_sec_Cue1p_Ubc6p_Ubc7p_Hrd1p_Hrd3p_Der1p_complex)
   YJR143C_M9_misf_G4 → YJR143C_M9_misf_G5  (endoplasmic reticulum)

15907. YJR143C M9 ERADM2 sec Cue1p Ubc6p Ubc7p Doa10p complex (YJR143C_ERADM2_sec_Cue1p_Ubc6p_Ubc7p_Doa10p_complex)
   YJR143C_M9_misf_G4 → YJR143C_M9_misf_G5  (endoplasmic reticulum)

15908. YJR143C M9 cycle accumulation (YJR143C_cycle_accumulation)
   YJR143C_M9_misf → YJR143C_M9_misf2  (endoplasmic reticulum)

15909. YJR143C M9 cycle accumulation sec acc kar2p complex (YJR143C_cycle_accumulation_sec_acc_Kar2p_complex)
   190 H2O + 190 ATP + YJR143C_M9_misf2 → 190 H+ + 190 phosphate + 190 ADP + YJR143C_M9_misfolding_acc  (endoplasmic reticulum)

15910. YJR148W folding into c (YJR148W_folding_c)
   YJR148W_peptide → YJR148W_folding  (cytoplasm)

15911. YJR148W Misfolding (YJR148W_misfold_c)
   YJR148W_folding → YJR148W_misfolding  (cytoplasm)

15912. YJR148W Misfolding (YJR148W_degradation_misfolding_c)
   YJR148W_misfolding → YJR148W_subunit  (cytoplasm)

15913. r_YJR148W_subunit_degradation
   488 H2O + 488 ATP + YJR148W_subunit → 488 H+ + 488 phosphate + 27 L-glutamate + 9 L-methionine + 27 L-alanine + 13 L-glutamine + 488 ADP + 14 L-aspartate + 33 L-glycine + 14 L-arginine + 17 L-asparagine + 18 L-serine + 6 L-cysteine + 4 L-histidine + 22 L-isoleucine + 24 L-proline + 32 L-threonine + 8 L-tryptophan + 13 L-tyrosine + 35 L-leucine + 27 L-lysine + 14 L-phenylalanine + 20 L-valine  (cytoplasm)

15914. YJR149W folding into c (YJR149W_folding_c)
   YJR149W_peptide → YJR149W_folding  (cytoplasm)

15915. YJR149W Misfolding (YJR149W_misfold_c)
   YJR149W_folding → YJR149W_misfolding  (cytoplasm)

15916. YJR149W Misfolding (YJR149W_degradation_misfolding_c)
   YJR149W_misfolding → YJR149W_subunit  (cytoplasm)

15917. r_YJR149W_subunit_degradation
   525 H2O + 525 ATP + YJR149W_subunit → 525 H+ + 525 phosphate + 21 L-glutamate + 15 L-methionine + 30 L-alanine + 20 L-glutamine + 525 ADP + 23 L-aspartate + 26 L-glycine + 16 L-arginine + 23 L-asparagine + 28 L-serine + 5 L-cysteine + 6 L-histidine + 31 L-isoleucine + 15 L-proline + 20 L-threonine + L-tryptophan + 11 L-tyrosine + 32 L-leucine + 31 L-lysine + 26 L-phenylalanine + 25 L-valine  (cytoplasm)

15918. YJR152W_Post_translation_PSTA_sec_RAC_complex
   YJR152W_peptide → YJR152W_translocate_1  (cytoplasm)

15919. YJR152W_Post_translation_PSTA_sec_Ssa1_Ydj1_Snl1_complex
   H2O + ATP + YJR152W_translocate_1 → H+ + phosphate + ADP + YJR152W_translocate_2  (cytoplasm)

15920. YJR152W_Post_translation_PSTA_sec_SEC61SEC63C_complex
   YJR152W_translocate_2 → YJR152W_translocate_3  (cytoplasm)

15921. YJR153W signal peptide recognition (YJR153W_co_translation_TC_sec_SRPC_complex)
   YJR153W_peptide → YJR153W_translocate_1  (cytoplasm)

15922. YJR153W signal peptide recognition (YJR153W_co_translation_TC_sec_SRC_complex)
   YJR153W_translocate_1 → YJR153W_translocate_2  (cytoplasm)

15923. Biding of YJR153W-SRPC-SRC to the translocator SEC61C SRCPC and SRC dissociation (YJR153W_co_translation_TC_sec_SEC61C_complex)
   2 H2O + 2 GTP + YJR153W_translocate_2 → H+ + 2 phosphate + 2 GDP + YJR153W_translocate_3  (cytoplasm)

15924. Biding of YJR153W-SRPC-SRC to the translocator SEC61C alternative SRCPC and SRC dissociation (YJR153W_co_translation_TC_sec_SSH1C_complex)
   2 H2O + 2 GTP + YJR153W_translocate_2 → H+ + 2 phosphate + 2 GDP + YJR153W_translocate_3  (cytoplasm)

15925. YJR153W_ERNG_NG_OSTC_complex ER N-glycosylation (YJR153W_ERNG_NG_sec_OSTC_complex)
   2 Glucose(3)Mannose(9)GlucoseNAc(2)-PP-dolichol + YJR153W → 2 dolichyl phosphate + YJR153W_G3M9  (endoplasmic reticulum)

15926. YJR153W_ERNG_FLI_NG_Cwh41p_complex ER Glycan trimming I (YJR153W_ERNG_FLI_NG_sec_Cwh41p_complex)
   2 H2O + YJR153W_G3M9 → 2 D-glucose + YJR153W_G2M9  (endoplasmic reticulum)

15927. YJR153W_ERNG_FLII_NG_Rot2p_complex ER Glycan trimming II (YJR153W_ERNG_FLII_NG_sec_Rot2p_complex)
   2 H2O + YJR153W_G2M9 → 2 D-glucose + YJR153W_G1M9  (endoplasmic reticulum)

15928. YJR153W_ERNG_FLIII_NG_Rot2p_complex ER Glycan trimming III (YJR153W_ERNG_FLIII_NG_sec_Rot2p_complex)
   2 H2O + YJR153W_G1M9 → 2 D-glucose + YJR153W_M9  (endoplasmic reticulum)

15929. YJR153W_ERNG_FLIV_NG_Mns1p_complex ER demanosylation I (YJR153W_ERNG_FLIV_NG_sec_Mns1p_complex)
   2 H2O + YJR153W_M9 → 2 D-mannose + YJR153W_M8  (endoplasmic reticulum)

15930. YJR153W_M8_s_COPII_normal_ERGL1A_sec_Sec12p_Sar1p_Sec23p_Sec24p_Erv29p_Bet1p_Bos1p_complex Pre budding complex forming for soluble proteins (YJR153W_COPII_normal_ERGL1A_sec_Sec12p_Sar1p_Sec23p_Sec24p_Erv29p_Bet1p_Bos1p_complex)
   H2O + GTP + YJR153W_M8 → H+ + phosphate + GDP + YJR153W_M8_COP_coated  (endoplasmic reticulum)

15931. YJR153W M9 ERAD misfold sec Kar2p complex (YJR153W_misfold_ERAD_sec_Kar2p_complex)
   9 H2O + 9 ATP + YJR153W_M9 → 9 H+ + 9 phosphate + 9 ADP + YJR153W_M9_misf  (endoplasmic reticulum)

15932. YJR153W M9 ERAD2B (YJR153W_ERAD2B)
   YJR153W_M9_misf → YJR153W_M9_misf_G1  (endoplasmic reticulum)

15933. YJR153W_M9_ER demanosylation_s_ERAD3A_sec_Mns1p_complex (YJR153W_ERAD3A_sec_Mns1p_complex)
   2 H2O + YJR153W_M9_misf_G1 → 2 D-mannose + YJR153W_M9_misf_G2  (endoplasmic reticulum)

15934. YJR153W_M9_ERNG_FL_NG_Htm1p_Pdi1P complex ER demanosylation (YJR153W_ERAD4A_sec_Mnl1p_Pdi1p_complex)
   2 H2O + YJR153W_M9_misf_G2 → 2 D-mannose + YJR153W_M9_misf_G3  (endoplasmic reticulum)

15935. YJR153W M9 GPImisfoldII (YJR153W_ERAD5B)
   YJR153W_M9_misf_G3 → YJR153W_M9_misf_G4  (endoplasmic reticulum)

15936. YJR153W_M9_Survaliancecplx formation of misfoled protein_Yos9p_Hrd3p_Hrd1p_Usa1p_Der1p (YJR153W_ERADL_sec_Cue1p_Ubc6p_Ubc7p_Yos9p_Hrd1p_Hrd3p_Der1p_Usa1p_complex)
   YJR153W_M9_misf_G4 → YJR153W_M9_misf_G5  (endoplasmic reticulum)

15937. YJR153W M9 cycle accumulation (YJR153W_cycle_accumulation)
   YJR153W_M9_misf → YJR153W_M9_misf2  (endoplasmic reticulum)

15938. YJR153W M9 cycle accumulation sec acc kar2p complex (YJR153W_cycle_accumulation_sec_acc_Kar2p_complex)
   90 H2O + 90 ATP + YJR153W_M9_misf2 → 90 H+ + 90 phosphate + 90 ADP + YJR153W_M9_misfolding_acc  (endoplasmic reticulum)

15939. YJR155W folding into c (YJR155W_folding_c)
   YJR155W_peptide → YJR155W_folding  (cytoplasm)

15940. YJR155W Misfolding (YJR155W_misfold_c)
   YJR155W_folding → YJR155W_misfolding  (cytoplasm)

15941. YJR155W Misfolding (YJR155W_degradation_misfolding_c)
   YJR155W_misfolding → YJR155W_subunit  (cytoplasm)

15942. r_YJR155W_subunit_degradation
   374 H2O + 374 ATP + YJR155W_subunit → 374 H+ + 374 phosphate + 18 L-glutamate + 9 L-methionine + 20 L-alanine + 9 L-glutamine + 374 ADP + 17 L-aspartate + 20 L-glycine + 13 L-arginine + 7 L-asparagine + 22 L-serine + L-cysteine + 9 L-histidine + 19 L-isoleucine + 10 L-proline + 16 L-threonine + 6 L-tryptophan + 10 L-tyrosine + 20 L-leucine + 26 L-lysine + 14 L-phenylalanine + 23 L-valine  (cytoplasm)

15943. YJR158W_Post_translation_PSTA_sec_RAC_complex
   YJR158W_peptide → YJR158W_translocate_1  (cytoplasm)

15944. YJR158W_Post_translation_PSTA_sec_Ssa1_Ydj1_Snl1_complex
   H2O + ATP + YJR158W_translocate_1 → H+ + phosphate + ADP + YJR158W_translocate_2  (cytoplasm)

15945. YJR158W_Post_translation_PSTA_sec_SEC61SEC63C_complex
   YJR158W_translocate_2 → YJR158W_translocate_3  (cytoplasm)

15946. YJR159W folding into c (YJR159W_folding_c)
   YJR159W_peptide → YJR159W_folding  (cytoplasm)

15947. YJR159W Misfolding (YJR159W_misfold_c)
   YJR159W_folding → YJR159W_misfolding  (cytoplasm)

15948. YJR159W Misfolding (YJR159W_degradation_misfolding_c)
   YJR159W_misfolding → YJR159W_subunit  (cytoplasm)

15949. r_YJR159W_subunit_degradation
   464 H2O + 464 ATP + YJR159W_subunit → 464 H+ + 464 phosphate + 18 L-glutamate + 7 L-methionine + 32 L-alanine + 8 L-glutamine + 464 ADP + 22 L-aspartate + 39 L-glycine + 11 L-arginine + 13 L-asparagine + 18 L-serine + 6 L-cysteine + 8 L-histidine + 19 L-isoleucine + 17 L-proline + 19 L-threonine + 14 L-tyrosine + 20 L-leucine + 27 L-lysine + 17 L-phenylalanine + 43 L-valine  (cytoplasm)

15950. YJR160C_Post_translation_PSTA_sec_RAC_complex
   YJR160C_peptide → YJR160C_translocate_1  (cytoplasm)

15951. YJR160C_Post_translation_PSTA_sec_Ssa1_Ydj1_Snl1_complex
   H2O + ATP + YJR160C_translocate_1 → H+ + phosphate + ADP + YJR160C_translocate_2  (cytoplasm)

15952. YJR160C_Post_translation_PSTA_sec_SEC61SEC63C_complex
   YJR160C_translocate_2 → YJR160C_translocate_3  (cytoplasm)

15953. YKL001C folding into c (YKL001C_folding_c)
   YKL001C_peptide → YKL001C_folding  (cytoplasm)

15954. YKL001C Misfolding (YKL001C_misfold_c)
   YKL001C_folding → YKL001C_misfolding  (cytoplasm)

15955. YKL001C Misfolding (YKL001C_degradation_misfolding_c)
   YKL001C_misfolding → YKL001C_subunit  (cytoplasm)

15956. r_YKL001C_subunit_degradation
   262 H2O + 262 ATP + YKL001C_subunit → 262 H+ + 262 phosphate + 18 L-glutamate + 2 L-methionine + 16 L-alanine + 5 L-glutamine + 262 ADP + 12 L-aspartate + 10 L-glycine + 15 L-arginine + 7 L-asparagine + 13 L-serine + 4 L-cysteine + 4 L-histidine + 18 L-isoleucine + 7 L-proline + 11 L-threonine + 2 L-tryptophan + 7 L-tyrosine + 21 L-leucine + 17 L-lysine + 7 L-phenylalanine + 7 L-valine  (cytoplasm)

15957. YKL004W_Post_translation_PSTA_sec_RAC_complex
   YKL004W_peptide → YKL004W_translocate_1  (cytoplasm)

15958. YKL004W_Post_translation_PSTA_sec_Ssa1_Ydj1_Snl1_complex
   H2O + ATP + YKL004W_translocate_1 → H+ + phosphate + ADP + YKL004W_translocate_2  (cytoplasm)

15959. YKL004W_Post_translation_PSTA_sec_SEC61SEC63C_complex
   YKL004W_translocate_2 → YKL004W_translocate_3  (cytoplasm)

15960. YKL004W_ERNG_NG_OSTC_complex ER N-glycosylation (YKL004W_ERNG_NG_sec_OSTC_complex)
   Glucose(3)Mannose(9)GlucoseNAc(2)-PP-dolichol + YKL004W → dolichyl phosphate + YKL004W_G3M9  (endoplasmic reticulum)

15961. YKL004W_ERNG_FLI_NG_Cwh41p_complex ER Glycan trimming I (YKL004W_ERNG_FLI_NG_sec_Cwh41p_complex)
   H2O + YKL004W_G3M9 → D-glucose + YKL004W_G2M9  (endoplasmic reticulum)

15962. YKL004W_ERNG_FLII_NG_Rot2p_complex ER Glycan trimming II (YKL004W_ERNG_FLII_NG_sec_Rot2p_complex)
   H2O + YKL004W_G2M9 → D-glucose + YKL004W_G1M9  (endoplasmic reticulum)

15963. YKL004W_ERNG_FLIII_NG_Rot2p_complex ER Glycan trimming III (YKL004W_ERNG_FLIII_NG_sec_Rot2p_complex)
   H2O + YKL004W_G1M9 → D-glucose + YKL004W_M9  (endoplasmic reticulum)

15964. YKL004W_ERNG_FLIV_NG_Mns1p_complex ER demanosylation I (YKL004W_ERNG_FLIV_NG_sec_Mns1p_complex)
   H2O + YKL004W_M9 → D-mannose + YKL004W_M8  (endoplasmic reticulum)

15965. YKL004W_M8_COPII_TransM_ERGL1B_sec_Sec12p_Sar1p_Sec23p_Sec24p_Bet1p_Bos1p_complex Pre budding complex forming for soluble proteins (YKL004W_COPII_TransM_ERGL1B_sec_Sec12p_Sar1p_Sec23p_Sec24p_Bet1p_Bos1p_complex)
   H2O + GTP + YKL004W_M8 → H+ + phosphate + GDP + YKL004W_M8_COP_coated  (endoplasmic reticulum)

15966. YKL004W M9 ERAD misfold sec Kar2p complex (YKL004W_misfold_ERAD_sec_Kar2p_complex)
   10 H2O + 10 ATP + YKL004W_M9 → 10 H+ + 10 phosphate + 10 ADP + YKL004W_M9_misf  (endoplasmic reticulum)

15967. YKL004W M9 ERAD2B (YKL004W_ERAD2B)
   YKL004W_M9_misf → YKL004W_M9_misf_G1  (endoplasmic reticulum)

15968. YKL004W_M9_ER demanosylation_s_ERAD3A_sec_Mns1p_complex (YKL004W_ERAD3A_sec_Mns1p_complex)
   H2O + YKL004W_M9_misf_G1 → D-mannose + YKL004W_M9_misf_G2  (endoplasmic reticulum)

15969. YKL004W_M9_ERNG_FL_NG_Htm1p_Pdi1P complex ER demanosylation (YKL004W_ERAD4A_sec_Mnl1p_Pdi1p_complex)
   H2O + YKL004W_M9_misf_G2 → D-mannose + YKL004W_M9_misf_G3  (endoplasmic reticulum)

15970. YKL004W M9 GPImisfoldII (YKL004W_ERAD5B)
   YKL004W_M9_misf_G3 → YKL004W_M9_misf_G4  (endoplasmic reticulum)

15971. YKL004W_M9_Survaliancecplx formation of misfoled protein_Yos9p_Hrd3p_Hrd1p_Usa1p_Der1p (YKL004W_ERADL_sec_Cue1p_Ubc6p_Ubc7p_Yos9p_Hrd1p_Hrd3p_Der1p_Usa1p_complex)
   YKL004W_M9_misf_G4 → YKL004W_M9_misf_G5  (endoplasmic reticulum)

15972. YKL004W M9 cycle accumulation (YKL004W_cycle_accumulation)
   YKL004W_M9_misf → YKL004W_M9_misf2  (endoplasmic reticulum)

15973. YKL004W M9 cycle accumulation sec acc kar2p complex (YKL004W_cycle_accumulation_sec_acc_Kar2p_complex)
   100 H2O + 100 ATP + YKL004W_M9_misf2 → 100 H+ + 100 phosphate + 100 ADP + YKL004W_M9_misfolding_acc  (endoplasmic reticulum)

15974. YKL008C_Post_translation_PSTA_sec_RAC_complex
   YKL008C_peptide → YKL008C_translocate_1  (cytoplasm)

15975. YKL008C_Post_translation_PSTA_sec_Ssa1_Ydj1_Snl1_complex
   H2O + ATP + YKL008C_translocate_1 → H+ + phosphate + ADP + YKL008C_translocate_2  (cytoplasm)

15976. YKL008C_Post_translation_PSTA_sec_SEC61SEC63C_complex
   YKL008C_translocate_2 → YKL008C_translocate_3  (cytoplasm)

15977. YKL008C_ERNG_NG_OSTC_complex ER N-glycosylation (YKL008C_ERNG_NG_sec_OSTC_complex)
   Glucose(3)Mannose(9)GlucoseNAc(2)-PP-dolichol + YKL008C → dolichyl phosphate + YKL008C_G3M9  (endoplasmic reticulum)

15978. YKL008C_ERNG_FLI_NG_Cwh41p_complex ER Glycan trimming I (YKL008C_ERNG_FLI_NG_sec_Cwh41p_complex)
   H2O + YKL008C_G3M9 → D-glucose + YKL008C_G2M9  (endoplasmic reticulum)

15979. YKL008C_ERNG_FLII_NG_Rot2p_complex ER Glycan trimming II (YKL008C_ERNG_FLII_NG_sec_Rot2p_complex)
   H2O + YKL008C_G2M9 → D-glucose + YKL008C_G1M9  (endoplasmic reticulum)

15980. YKL008C_ERNG_FLIII_NG_Rot2p_complex ER Glycan trimming III (YKL008C_ERNG_FLIII_NG_sec_Rot2p_complex)
   H2O + YKL008C_G1M9 → D-glucose + YKL008C_M9  (endoplasmic reticulum)

15981. YKL008C_ERNG_FLIV_NG_Mns1p_complex ER demanosylation I (YKL008C_ERNG_FLIV_NG_sec_Mns1p_complex)
   H2O + YKL008C_M9 → D-mannose + YKL008C_M8  (endoplasmic reticulum)

15982. YKL008C_M8_COPII_TransM_ERGL1B_sec_Sec12p_Sar1p_Sec23p_Sec24p_Bet1p_Bos1p_complex Pre budding complex forming for soluble proteins (YKL008C_COPII_TransM_ERGL1B_sec_Sec12p_Sar1p_Sec23p_Sec24p_Bet1p_Bos1p_complex)
   H2O + GTP + YKL008C_M8 → H+ + phosphate + GDP + YKL008C_M8_COP_coated  (endoplasmic reticulum)

15983. YKL008C M9 ERAD misfold sec Kar2p complex (YKL008C_misfold_ERAD_sec_Kar2p_complex)
   10 H2O + 10 ATP + YKL008C_M9 → 10 H+ + 10 phosphate + 10 ADP + YKL008C_M9_misf  (endoplasmic reticulum)

15984. YKL008C M9 ERAD2B (YKL008C_ERAD2B)
   YKL008C_M9_misf → YKL008C_M9_misf_G1  (endoplasmic reticulum)

15985. YKL008C_M9_ER demanosylation_s_ERAD3A_sec_Mns1p_complex (YKL008C_ERAD3A_sec_Mns1p_complex)
   H2O + YKL008C_M9_misf_G1 → D-mannose + YKL008C_M9_misf_G2  (endoplasmic reticulum)

15986. YKL008C_M9_ERNG_FL_NG_Htm1p_Pdi1P complex ER demanosylation (YKL008C_ERAD4A_sec_Mnl1p_Pdi1p_complex)
   H2O + YKL008C_M9_misf_G2 → D-mannose + YKL008C_M9_misf_G3  (endoplasmic reticulum)

15987. YKL008C M9 GPImisfoldII (YKL008C_ERAD5B)
   YKL008C_M9_misf_G3 → YKL008C_M9_misf_G4  (endoplasmic reticulum)

15988. YKL008C M9 sec Cue1p Ubc6p Ubc7p Hrd1p Hrd3p Der1p complex (YKL008C_ERADM_sec_Cue1p_Ubc6p_Ubc7p_Hrd1p_Hrd3p_Der1p_complex)
   YKL008C_M9_misf_G4 → YKL008C_M9_misf_G5  (endoplasmic reticulum)

15989. YKL008C M9 ERADM2 sec Cue1p Ubc6p Ubc7p Doa10p complex (YKL008C_ERADM2_sec_Cue1p_Ubc6p_Ubc7p_Doa10p_complex)
   YKL008C_M9_misf_G4 → YKL008C_M9_misf_G5  (endoplasmic reticulum)

15990. YKL008C M9 cycle accumulation (YKL008C_cycle_accumulation)
   YKL008C_M9_misf → YKL008C_M9_misf2  (endoplasmic reticulum)

15991. YKL008C M9 cycle accumulation sec acc kar2p complex (YKL008C_cycle_accumulation_sec_acc_Kar2p_complex)
   100 H2O + 100 ATP + YKL008C_M9_misf2 → 100 H+ + 100 phosphate + 100 ADP + YKL008C_M9_misfolding_acc  (endoplasmic reticulum)

15992. YKL019W folding into c (YKL019W_folding_c)
   YKL019W_peptide → YKL019W_folding  (cytoplasm)

15993. YKL019W Misfolding (YKL019W_misfold_c)
   YKL019W_folding → YKL019W_misfolding  (cytoplasm)

15994. YKL019W Misfolding (YKL019W_degradation_misfolding_c)
   YKL019W_misfolding → YKL019W_subunit  (cytoplasm)

15995. r_YKL019W_subunit_degradation
   410 H2O + 410 ATP + YKL019W_subunit → 410 H+ + 410 phosphate + 21 L-glutamate + 9 L-methionine + 18 L-alanine + 10 L-glutamine + 410 ADP + 26 L-aspartate + 5 L-glycine + 14 L-arginine + 17 L-asparagine + 22 L-serine + 4 L-cysteine + 9 L-histidine + 22 L-isoleucine + 15 L-proline + 12 L-threonine + 11 L-tryptophan + 19 L-tyrosine + 39 L-leucine + 17 L-lysine + 13 L-phenylalanine + 14 L-valine  (cytoplasm)

15996. YKL024C folding into c (YKL024C_folding_c)
   YKL024C_peptide → YKL024C_folding  (cytoplasm)

15997. YKL024C Misfolding (YKL024C_misfold_c)
   YKL024C_folding → YKL024C_misfolding  (cytoplasm)

15998. YKL024C Misfolding (YKL024C_degradation_misfolding_c)
   YKL024C_misfolding → YKL024C_subunit  (cytoplasm)

15999. r_YKL024C_subunit_degradation
   265 H2O + 265 ATP + YKL024C_subunit → 265 H+ + 265 phosphate + 15 L-glutamate + 5 L-methionine + 12 L-alanine + 9 L-glutamine + 265 ADP + 16 L-aspartate + 13 L-glycine + 13 L-arginine + 6 L-asparagine + 16 L-serine + 4 L-cysteine + 2 L-histidine + 15 L-isoleucine + 7 L-proline + 9 L-threonine + 4 L-tyrosine + 15 L-leucine + 17 L-lysine + 12 L-phenylalanine + 15 L-valine  (cytoplasm)

16000. YKL035W folding into c (YKL035W_folding_c)
   YKL035W_peptide → YKL035W_folding  (cytoplasm)

16001. YKL035W Misfolding (YKL035W_misfold_c)
   YKL035W_folding → YKL035W_misfolding  (cytoplasm)

16002. YKL035W Misfolding (YKL035W_degradation_misfolding_c)
   YKL035W_misfolding → YKL035W_subunit  (cytoplasm)

16003. r_YKL035W_subunit_degradation
   648 H2O + 648 ATP + YKL035W_subunit → 648 H+ + 648 phosphate + 31 L-glutamate + 8 L-methionine + 23 L-alanine + 12 L-glutamine + 648 ADP + 31 L-aspartate + 30 L-glycine + 26 L-arginine + 33 L-asparagine + 39 L-serine + 4 L-cysteine + 16 L-histidine + 34 L-isoleucine + 21 L-proline + 29 L-threonine + 3 L-tryptophan + 11 L-tyrosine + 57 L-leucine + 35 L-lysine + 21 L-phenylalanine + 36 L-valine  (cytoplasm)

16004. YKL060C folding into c (YKL060C_folding_c)
   YKL060C_peptide → YKL060C_folding  (cytoplasm)

16005. YKL060C Misfolding (YKL060C_misfold_c)
   YKL060C_folding → YKL060C_misfolding  (cytoplasm)

16006. YKL060C Misfolding (YKL060C_degradation_misfolding_c)
   YKL060C_misfolding → YKL060C_subunit  (cytoplasm)